aferrooxidans (SophiaSantos/DesignOptimizationMicrobialCommunities): Reactions with no subsystem
Organism: an organism or community that the file does not name
88 reactions.

1. 0.511846249686736 dTTP + 1.1047220527477968 dGTP + 0.5142602085885857 dATP + 1.105011427945348 dCTP => 3.2358399389684664 PPI + 1 e-DNA (e_DNA__cytop)
   1.10472 dGTP + 1.10501 dCTP + 0.511846 dTTP + 0.51426 dATP → 3.23584 Diphosphate + e-DNA  (cytoplasmic)

2. 18.4 ATP + 18.4 H2O + 0.5 e-Protein + 0 e-DNA + 0.1 e-RNA + 0.1 e-Lipid + 0 e-Carbohydrate + 0.2 e-CellWall + 0 Cofactor_anaerobic => 18.4 Orthophosphate + 18.4 ADP + Biomass_anaerobic (e_Biomass_anaerobic__cytop)
   0.0655065 e-RNA + 0.030403 e-Carbohydrate + 0.0760076 e-Lipid + 0.224222 e-CellWall + 0.0494049 Cofactor_anaerobic + 18.3952 ATP + 18.3952 H2O + 0.0260026 e-DNA + 0.528453 e-Protein → 18.3952 ADP + 18.3952 Orthophosphate + Biomass_anaerobic  (cytoplasmic)

3. 18.4 ATP + 18.4 H2O + 0.5 e-Protein + 0 e-DNA + 0.1 e-RNA + 0 e-Cofactor + 0.1 e-Lipid + 0 e-Carbohydrate + 0.2 e-CellWall => 18.4 Orthophosphate + 18.4 ADP + e-Biomass (e_Biomass__cytop)
   0.0655065 e-RNA + 0.030403 e-Carbohydrate + 0.0760076 e-Lipid + 0.224222 e-CellWall + 18.3952 ATP + 18.3952 H2O + 0.0260026 e-DNA + 0.0494049 e-Cofactor + 0.528453 e-Protein → 18.3952 ADP + e-Biomass + 18.3952 Orthophosphate  (cytoplasmic)

4. Adenosine 3',5'-bisphosphate + H2O => AMP + Orthophosphate (R00188__cytop)
   Adenosine 3',5'-bisphosphate + H2O → AMP + Orthophosphate  (cytoplasmic)

5. Octanoyl-[acp] + Glycine cleavage system H <=> [Glycine cleavage system H]-N6-octanoyl-L-lysine + Acyl-carrier protein (R12428__cytop)
   Octanoyl-[acp] + Glycine cleavage system H ⇌ [Glycine cleavage system H]-N6-octanoyl-L-lysine + Acyl-carrier protein  (cytoplasmic)

6. Octanoyl-[acp] + Lipoyl-carrier protein E2 <=> [Lipoyl-carrier protein E2]-N6-octanoyl-L-lysine + Acyl-carrier protein (R12427__cytop)
   Lipoyl-carrier protein E2 + Octanoyl-[acp] ⇌ [Lipoyl-carrier protein E2]-N6-octanoyl-L-lysine + Acyl-carrier protein  (cytoplasmic)

7. Acyl-[acyl-carrier protein] + Orthophosphate <=> Acyl phosphate + Acyl-carrier protein (R12240__cytop)
   Orthophosphate + Acyl-[acyl-carrier protein] ⇌ Acyl phosphate + Acyl-carrier protein  (cytoplasmic)

8. Acyl-[acyl-carrier protein] + 1-Acyl-sn-glycerol 3-phosphate <=> Acyl-carrier protein + Phosphatidate (R09381__cytop)
   Acyl-[acyl-carrier protein] + 1-Acyl-sn-glycerol 3-phosphate ⇌ Phosphatidate + Acyl-carrier protein  (cytoplasmic)

9. Acyl phosphate + sn-Glycerol 3-phosphate => 1-Acyl-sn-glycerol 3-phosphate + Orthophosphate (R12241__cytop)
   Acyl phosphate + sn-Glycerol 3-phosphate → Orthophosphate + 1-Acyl-sn-glycerol 3-phosphate  (cytoplasmic)

10. 2,3-Dehydroacyl-CoA + 1-Acyl-sn-glycerol 3-phosphate => CoA + Phosphatidate (R02760__cytop)
   Acyl-CoA + 1-Acyl-sn-glycerol 3-phosphate → Phosphatidate + CoA  (cytoplasmic)

11. ATP + Octanoic acid + Lipoyl-carrier protein E2 <=> [Lipoyl-carrier protein E2]-N6-octanoyl-L-lysine + AMP + Diphosphate (R12429__cytop)
   Octanoic acid + Lipoyl-carrier protein E2 + ATP ⇌ Diphosphate + [Lipoyl-carrier protein E2]-N6-octanoyl-L-lysine + AMP  (cytoplasmic)

12. [Lipoyl-carrier protein E2]-N6-octanoyl-L-lysine + [Fe-S] cluster scaffold protein carrying a [4Fe-4S]2+ cluster + 2 S-Adenosyl-L-methionine + 2 Reduced [2Fe-2S] ferredoxin + 8 H+ <=> Enzyme N6-(dihydrolipoyl)lysine + [Fe-S] cluster scaffold protein + 2 Hydrogen sulfide + 4 Fe2+ + 2 L-Methionine + 2 5'-Deoxyadenosine + 2 Oxidized [2Fe-2S] ferredoxin (R12423__cytop)
   [Fe-S] cluster scaffold protein carrying a [4Fe-4S]2+ cluster + [Lipoyl-carrier protein E2]-N6-octanoyl-L-lysine + 2 S-Adenosyl-L-methionine + 2 Reduced [2Fe-2S] ferredoxin + 8 H+ ⇌ 2 L-Methionine + 2 5'-Deoxyadenosine + 2 Oxidized [2Fe-2S] ferredoxin + 4 Fe2+ + [Fe-S] cluster scaffold protein + Enzyme N6-(dihydrolipoyl)lysine + 2 Hydrogen sulfide  (cytoplasmic)

13. [Glycine cleavage system H]-N6-octanoyl-L-lysine + [Fe-S] cluster scaffold protein carrying a [4Fe-4S]2+ cluster + 2 S-Adenosyl-L-methionine + 2 Reduced [2Fe-2S] ferredoxin + 8 H+ <=> Dihydrolipoylprotein + [Fe-S] cluster scaffold protein + 2 Hydrogen sulfide + 4 Fe2+ + 2 L-Methionine + 2 5'-Deoxyadenosine + 2 Oxidized [2Fe-2S] ferredoxin (R12424__cytop)
   [Glycine cleavage system H]-N6-octanoyl-L-lysine + [Fe-S] cluster scaffold protein carrying a [4Fe-4S]2+ cluster + 2 S-Adenosyl-L-methionine + 2 Reduced [2Fe-2S] ferredoxin + 8 H+ ⇌ 2 L-Methionine + 2 5'-Deoxyadenosine + 2 Oxidized [2Fe-2S] ferredoxin + 4 Fe2+ + [Fe-S] cluster scaffold protein + Dihydrolipoylprotein + 2 Hydrogen sulfide  (cytoplasmic)

14. 2 Reduced [2Fe-2S] ferredoxin + NAD+ + H+ <=> 2 Oxidized [2Fe-2S] ferredoxin + NADH (R05875__cytop)
   2 Reduced [2Fe-2S] ferredoxin + NAD+ + H+ ⇌ 2 Oxidized [2Fe-2S] ferredoxin + NADH  (cytoplasmic)

15. Ferrocytochrome c + Fe3+ <=> Ferricytochrome c + Fe2+ (R05318__cytop)
   Fe3+ + Ferrocytochrome c ⇌ Fe2+ + Ferricytochrome c  (cytoplasmic)

16. Fe-coproporphyrin III + 2 H+ <=> Coproporphyrin III + Fe2+ (R11329__cytop)
   Fe-coproporphyrin III + 2 H+ ⇌ Fe2+ + Coproporphyrin III  (cytoplasmic)

17. Hydrogen sulfide + L-Aspartate 4-semialdehyde + 2 Reduced ferredoxin + 2 H+ => L-Homocysteine + H2O + 2 Oxidized ferredoxin (R12505__cytop)
   L-Aspartate 4-semialdehyde + 2 Reduced ferredoxin + 2 H+ + Hydrogen sulfide → L-Homocysteine + 2 Oxidized ferredoxin + H2O  (cytoplasmic)

18. 2 Reduced ferredoxin + NADP+ + H+ <=> 2 Oxidized ferredoxin + NADPH (R01195__cytop)
   NADP+ + 2 Reduced ferredoxin + H+ ⇌ NADPH + 2 Oxidized ferredoxin  (cytoplasmic)

19. L-Glutamate + 2 Oxidized ferredoxin + H2O => Ammonia + 2-Oxoglutarate + 2 Reduced ferredoxin + 2 H+ (R10086__cytop)
   2 Oxidized ferredoxin + H2O + L-Glutamate → Ammonia + 2 Reduced ferredoxin + 2-Oxoglutarate + 2 H+  (cytoplasmic)

20. Selenite + 6 Reduced ferredoxin + 8 H+ => Hydrogen selenide + 6 Oxidized ferredoxin + 3 H2O (R03600__cytop)
   6 Reduced ferredoxin + Selenite + 8 H+ → 6 Oxidized ferredoxin + 3 H2O + Hydrogen selenide  (cytoplasmic)

21. L-Homocysteine <=> Hydrogen sulfide + 2-Aminobut-2-enoate (R08633__cytop)
   L-Homocysteine ⇌ 2-Aminobut-2-enoate + Hydrogen sulfide  (cytoplasmic)

22. 2-Aminobut-2-enoate + H2O <=> 2-Oxobutanoate + Ammonia (R08637__cytop)
   2-Aminobut-2-enoate + H2O ⇌ 2-Oxobutanoate + Ammonia  (cytoplasmic)

23. 2-Oxobutanoate + 2-(alpha-Hydroxyethyl)thiamine diphosphate => (S)-2-Aceto-2-hydroxybutanoate + Thiamin diphosphate (R04673__cytop)
   2-Oxobutanoate + 2-(alpha-Hydroxyethyl)thiamine diphosphate → (S)-2-Aceto-2-hydroxybutanoate + Thiamin diphosphate  (cytoplasmic)

24. 0.1 NADH + 0.1 NAD+ + 0.1 CoA + 0.1 S-Adenosyl-L-methionine + 0.1 Pyridoxal phosphate + 0.1 FAD + 0.1 Heme + 0.1 Glutathione + 0.1 Thiamin diphosphate + 0.1 FMN + 0.1 Riboflavin + 0.1 Tetrahydrofolate + 0.1 Menaquinone-9 => e-Cofactor (e_Cofactor__cytop)
   0.144071 Heme + 0.144071 Tetrahydrofolate + 0.144071 Menaquinone-9 + 0.144071 FAD + 0.144071 Thiamin diphosphate + 0.144071 NADH + 0.144071 NAD+ + 0.144071 FMN + 0.144071 Glutathione + 0.144071 CoA + 0.144071 S-Adenosyl-L-methionine + 0.144071 Pyridoxal phosphate + 0.144071 Riboflavin → e-Cofactor  (cytoplasmic)

25. Sedoheptulose 7-phosphate + Thiamin diphosphate <=> alpha,beta-Dihydroxyethyl-TPP + D-Ribose 5-phosphate (R06863__cytop)
   Sedoheptulose 7-phosphate + Thiamin diphosphate ⇌ D-Ribose 5-phosphate + alpha,beta-Dihydroxyethyl-TPP  (cytoplasmic)

26. D-Ribose 5-phosphate + D-Glyceraldehyde 3-phosphate + Ammonia <=> Pyridoxal phosphate + 4 H2O + Orthophosphate (R10088__cytop)
   D-Ribose 5-phosphate + D-Glyceraldehyde 3-phosphate + Ammonia ⇌ Pyridoxal phosphate + Orthophosphate + 4 H2O  (cytoplasmic)

27. 0.2 NADH + 0.2 NAD+ + 0.2 CoA + 0.2 S-Adenosyl-L-methionine + 0.2 Pyridoxal phosphate + 0.2 FAD + 0.2 Glutathione + 0.2 Thiamin diphosphate + 0.2 FMN + 0.2 Riboflavin + 0.2 Tetrahydrofolate + 0.2 Menaquinone-9 => Cofactor_anaerobic (e_Cofactor_anaerobic__cytop)
   0.158115 Tetrahydrofolate + 0.158115 Menaquinone-9 + 0.158115 FAD + 0.158115 CoA + 0.158115 Thiamin diphosphate + 0.158115 S-Adenosyl-L-methionine + 0.158115 Pyridoxal phosphate + 0.158115 NADH + 0.158115 NAD+ + 0.158115 FMN + 0.158115 Glutathione + 0.158115 Riboflavin → Cofactor_anaerobic  (cytoplasmic)

28. D-Xylulose 5-phosphate + Thiamin diphosphate => alpha,beta-Dihydroxyethyl-TPP + D-Glyceraldehyde 3-phosphate (R06861__cytop)
   D-Xylulose 5-phosphate + Thiamin diphosphate → D-Glyceraldehyde 3-phosphate + alpha,beta-Dihydroxyethyl-TPP  (cytoplasmic)

29. (S)-2-Acetolactate + Thiamin diphosphate => 2-(alpha-Hydroxyethyl)thiamine diphosphate + Pyruvate (R04672__cytop)
   (S)-2-Acetolactate + Thiamin diphosphate → 2-(alpha-Hydroxyethyl)thiamine diphosphate + Pyruvate  (cytoplasmic)

30. 2-(alpha-Hydroxyethyl)thiamine diphosphate + Pyruvate => 2-Acetolactate + Thiamin diphosphate (R03050__cytop)
   2-(alpha-Hydroxyethyl)thiamine diphosphate + Pyruvate → 2-Acetolactate + Thiamin diphosphate  (cytoplasmic)

31. 2-Iminopropanoate + H2O <=> Pyruvate + Ammonia (R11099__cytop)
   H2O + 2-Iminopropanoate ⇌ Ammonia + Pyruvate  (cytoplasmic)

32. UTP + Pyruvate => UDP + Phosphoenolpyruvate (R00659__cytop)
   UTP + Pyruvate → UDP + Phosphoenolpyruvate  (cytoplasmic)

33. CTP + Pyruvate => CDP + Phosphoenolpyruvate (R00572__cytop)
   CTP + Pyruvate → Phosphoenolpyruvate + CDP  (cytoplasmic)

34. ITP + Pyruvate => IDP + Phosphoenolpyruvate (R00724__cytop)
   ITP + Pyruvate → Phosphoenolpyruvate + IDP  (cytoplasmic)

35. 2-Iminobutanoate + H2O <=> 2-Oxobutanoate + Ammonia (R11098__cytop)
   2-Iminobutanoate + H2O ⇌ 2-Oxobutanoate + Ammonia  (cytoplasmic)

36. 2-Aminobut-2-enoate <=> 2-Iminobutanoate (R11101__cytop)
   2-Aminobut-2-enoate ⇌ 2-Iminobutanoate  (cytoplasmic)

37. NAD+ + Glycine + Hydrogen sulfide => Nicotinamide + ADP-5-ethyl-4-methylthiazole-2-carboxylate + 3 H2O (R12026__cytop)
   Glycine + NAD+ + Hydrogen sulfide → Nicotinamide + ADP-5-ethyl-4-methylthiazole-2-carboxylate + 3 H2O + H+  (cytoplasmic)

38. 2-Succinylbenzoyl-CoA <=> 1,4-Dihydroxy-2-naphthoate + CoA (R04150__cytop)
   2-Succinylbenzoyl-CoA ⇌ CoA + 1,4-Dihydroxy-2-naphthoate  (cytoplasmic)

39. Fe-coproporphyrin III + 2 Hydrogen peroxide <=> Heme + 2 CO2 + 4 H2O (R11522__cytop)
   Fe-coproporphyrin III + 2 Hydrogen peroxide ⇌ Heme + 2 CO2 + 4 H2O  (cytoplasmic)

40. Harderoheme III + Hydrogen peroxide <=> Heme + CO2 + 2 H2O (R12455__cytop)
   Harderoheme III + Hydrogen peroxide ⇌ Heme + CO2 + 2 H2O  (cytoplasmic)

41. 0.5717997946754172 L-Glutamyl-tRNA(Glu) + 0.9258142553082839 L-Valyl-tRNA(Val) + 1.0144750185629536 L-Leucyl-tRNA + 0.5145394138562018 L-Seryl-tRNA(Ser) + 0.25402441600600095 L-Phenylalanyl-tRNA(Phe) + 0.13368552019191335 L-Tryptophanyl-tRNA(Trp) + 0.05746503880529375 L-Cysteinyl-tRNA(Cys) + 0.5114110703547181 L-Prolyl-tRNA(Pro) + 0.8315984895743439 Glycyl-tRNA(Gly) + 0.14622813105300264 L-Methionyl-tRNA + 0.20625139468427614 L-Histidyl-tRNA(His) + 0.23870430390527644 Glutaminyl-tRNA + 0.5079026477362315 L-Aspartyl-tRNA(Asp) + 0.14760226324524323 L-Asparaginyl-tRNA(Asn) + 0.1693398650522826 L-Tyrosyl-tRNA(Tyr) + 0.5041018565662044 L-Threonyl-tRNA(Thr) + 0.12029504053135645 L-Lysyl-tRNA + 0.8146557320125694 L-Arginyl-tRNA(Arg) + 1.287751903687899 L-Alanyl-tRNA + 0.3830466578008425 L-Isoleucyl-tRNA(Ile) => 0.25402441600600095 tRNA(Phe) + 1.287751903687899 tRNA(ala) + 0.05746503880529375 tRNA(Cys) + 0.14622813105300264 tRNA(Met) + 0.1693398650522826 tRNA(Tyr) + 0.14760226324524323 tRNA(Asn) + 0.12029504053135645 tRNA(Lys) + 0.20625139468427614 tRNA(His) + 0.5079026477362315 tRNA(Asp) + 0.5114110703547181 tRNA(Pro) + 0.9258142553082839 tRNA(Val) + 0.13368552019191335 tRNA(Trp) + 0.23870430390527644 tRNA(Gln) + 0.8315984895743439 tRNA(Gly) + 0.5041018565662044 tRNA(Thr) + 0.8146557320125694 tRNA(Arg) + 0.5145394138562018 tRNA(Ser) + 1.0144750185629536 tRNA(Leu) + 1 e-Protein + 9.34069281361031 H2O + 0.3830466578008425 tRNA(Ile) + 0.5717997946754172 tRNA(Glu) (e_Protein__cytop)
   0.120295 L-Lysyl-tRNA + 0.206251 L-Histidyl-tRNA(His) + 0.507903 L-Aspartyl-tRNA(Asp) + 0.383047 L-Isoleucyl-tRNA(Ile) + 0.5718 L-Glutamyl-tRNA(Glu) + 0.057465 L-Cysteinyl-tRNA(Cys) + 0.814656 L-Arginyl-tRNA(Arg) + 1.01447 L-Leucyl-tRNA + 0.133686 L-Tryptophanyl-tRNA(Trp) + 0.254024 L-Phenylalanyl-tRNA(Phe) + 0.16934 L-Tyrosyl-tRNA(Tyr) + 0.146228 L-Methionyl-tRNA + 0.238704 Glutaminyl-tRNA + 1.28775 L-Alanyl-tRNA + 0.831598 Glycyl-tRNA(Gly) + 0.147602 L-Asparaginyl-tRNA(Asn) + 0.925814 L-Valyl-tRNA(Val) + 0.511411 L-Prolyl-tRNA(Pro) + 0.514539 L-Seryl-tRNA(Ser) + 0.504102 L-Threonyl-tRNA(Thr) → 0.514539 tRNA(Ser) + 9.34069 H2O + 0.507903 tRNA(Asp) + 0.120295 tRNA(Lys) + 0.146228 tRNA(Met) + 0.147602 tRNA(Asn) + 0.057465 tRNA(Cys) + 0.925814 tRNA(Val) + 0.133686 tRNA(Trp) + 0.504102 tRNA(Thr) + 0.206251 tRNA(His) + 0.831598 tRNA(Gly) + 1.28775 tRNA(Ala) + 0.511411 tRNA(Pro) + 0.16934 tRNA(Tyr) + 0.254024 tRNA(Phe) + 0.814656 tRNA(Arg) + 0.5718 tRNA(Glu) + 0.383047 tRNA(Ile) + 1.01447 tRNA(Leu) + 0.238704 tRNA(Gln) + e-Protein  (cytoplasmic)

42. 18.4 ATP + 18.4 H2O => 18.4 Orthophosphate + 18.4 ADP (ATP_Maintenance__cytop)
   18.3952 ATP + 18.3952 H2O → 18.3952 ADP + 18.3952 Orthophosphate  (cytoplasmic)

43. ATP + HCO3- <=> ADP + Carboxyphosphate (R10948__cytop)
   ATP + HCO3- + H+ ⇌ Carboxyphosphate + ADP  (cytoplasmic)

44. Ammonia + Carboxyphosphate <=> Carbamate + Orthophosphate (R10949__cytop)
   Carboxyphosphate + Ammonia ⇌ Orthophosphate + Carbamate  (cytoplasmic)

45. Ammonia + HCO3- <=> Carbamate + H2O (R12185__cytop)
   Ammonia + HCO3- + H+ ⇌ Carbamate + H2O  (cytoplasmic)

46. Iminoglycine + H2O => Glyoxylate + Ammonia (R10245__cytop)
   Iminoglycine + H2O → Glyoxylate + Ammonia  (cytoplasmic)

47. NADH + Ammonia + Glyoxylate + H+ => H2O + NAD+ + Glycine (R00365__cytop)
   Glyoxylate + Ammonia + NADH + H+ → Glycine + NAD+ + H2O  (cytoplasmic)

48. O-Acetyl-L-serine + Thiosulfate + Thioredoxin + H+ => L-Cysteine + Sulfite + Thioredoxin disulfide + Acetate (R04859__cytop)
   O-Acetyl-L-serine + Thiosulfate + Thioredoxin + H+ → L-Cysteine + Acetate + Sulfite + Thioredoxin disulfide  (cytoplasmic)

49. Citrate <=> Acetate + Oxaloacetate (R00362__cytop)
   Citrate ⇌ Acetate + Oxaloacetate  (cytoplasmic)

50. Glycerone phosphate + H2O => Glycerone + Orthophosphate (R01010__cytop)
   H2O + Glycerone phosphate → Glycerone + Orthophosphate  (cytoplasmic)

51. ATP + (R)-Lipoate + Lipoyl-carrier protein E2 <=> Enzyme N6-(lipoyl)lysine + AMP + Diphosphate (R12449__cytop)
   (R)-Lipoate + Lipoyl-carrier protein E2 + ATP ⇌ Enzyme N6-(lipoyl)lysine + Diphosphate + AMP  (cytoplasmic)

52. 2 Geranylgeranyl diphosphate <=> 15-cis-Phytoene + 2 Diphosphate (R10177__cytop)
   2 Geranylgeranyl diphosphate ⇌ 2 Diphosphate + 15-cis-Phytoene  (cytoplasmic)

53. L-Histidinol + 2 NAD+ + H2O <=> L-Histidine + 2 NADH + 2 H+ (R01158__cytop)
   L-Histidinol + 2 NAD+ + H2O ⇌ L-Histidine + 2 NADH + 2 H+  (cytoplasmic)

54. 2-Dehydropantoate <=> 3-Methyl-2-oxobutanoic acid + Formaldehyde (R01216__cytop)
   2-Dehydropantoate ⇌ Formaldehyde + 3-Methyl-2-oxobutanoic acid  (cytoplasmic)

55. D-Alanine + H2O + Oxygen => Pyruvate + Ammonia + Hydrogen peroxide (R05861__cytop)
   D-Alanine + Oxygen + H2O → Ammonia + Hydrogen peroxide + Pyruvate  (cytoplasmic)

56. Dehydroalanine <=> 2-Iminopropanoate (R11100__cytop)
   Dehydroalanine ⇌ 2-Iminopropanoate  (cytoplasmic)

57. ATP + (R)-Lipoate + Glycine cleavage system H <=> Lipoylprotein + AMP + Diphosphate (R12433__cytop)
   (R)-Lipoate + Glycine cleavage system H + ATP ⇌ Diphosphate + Lipoylprotein + AMP  (cytoplasmic)

58. Glycerophosphoglycoglycerolipid <=> Lipoteichoic acid (R10863__cytop)
   Glycerophosphoglycoglycerolipid ⇌ Lipoteichoic acid  (cytoplasmic)

59. e_CellWall__cytop
   0.136587 Lipoteichoic acid + 0.166939 Undecaprenyl-diphospho-N-acetylmuramoyl-(N-acetylglucosamine)-L-alanyl-D-glutamyl-meso-2,6-diaminopimeloyl-D-alanyl-D-alanine → e-CellWall  (cytoplasmic)

60. Cobyrinate + L-Glutamine + ATP + H2O <=> Cobyrinate c-monamide + L-Glutamate + ADP + Orthophosphate (R09598__cytop)
   L-Glutamine + ATP + Cobyrinate + H2O ⇌ Cobyrinate c-monamide + ADP + Orthophosphate + L-Glutamate  (cytoplasmic)

61. Cobyrinate c-monamide + L-Glutamine + ATP + H2O <=> Cob(II)yrinate a,c diamide + L-Glutamate + ADP + Orthophosphate (R09599__cytop)
   Cobyrinate c-monamide + L-Glutamine + ATP + H2O ⇌ ADP + Orthophosphate + L-Glutamate + Cob(II)yrinate a,c diamide  (cytoplasmic)

62. N-(5'-Phospho-D-1'-ribulosylformimino)-5-amino-1-(5''-phospho-D-ribosyl)-4-imidazolecarboxamide + Ammonia <=> 1-(5'-Phosphoribosyl)-5-amino-4-imidazolecarboxamide + D-erythro-1-(Imidazol-4-yl)glycerol 3-phosphate + H2O (R12152__cytop)
   N-(5'-Phospho-D-1'-ribulosylformimino)-5-amino-1-(5''-phospho-D-ribosyl)-4-imidazolecarboxamide + Ammonia ⇌ D-erythro-1-(Imidazol-4-yl)glycerol 3-phosphate + 1-(5'-Phosphoribosyl)-5-amino-4-imidazolecarboxamide + H2O  (cytoplasmic)

63. e_Lipid__cytop
   0.0308917 Phosphatidylserine + 0.00772291 Cardiolipin + 0.324362 Phosphatidylethanolamine + 0.864966 Phosphatidylglycerol → e-Lipid  (cytoplasmic)

64. e_FattyAcid__cytop
   0.00901804 Tetradecanoic acid + 0.898798 Hexadecanoic acid + 0.0921844 Octadecanoic acid → e-FattyAcid  (cytoplasmic)

65. FA_AcylCoA__cytop
   CoA + e-FattyAcid + ATP → Acyl-CoA + Diphosphate + AMP  (cytoplasmic)

66. Fe-coproporphyrin III + Hydrogen peroxide <=> Harderoheme III + CO2 + 2 H2O (R12454__cytop)
   Fe-coproporphyrin III + Hydrogen peroxide ⇌ Harderoheme III + CO2 + 2 H2O  (cytoplasmic)

67. 2-C-Methyl-D-erythritol 2,4-cyclodiphosphate + Reduced flavodoxin => 1-Hydroxy-2-methyl-2-butenyl 4-diphosphate + H2O + Oxidized flavodoxin (R10859__cytop)
   2-C-Methyl-D-erythritol 2,4-cyclodiphosphate + 2 H+ + Reduced flavodoxin → 1-Hydroxy-2-methyl-2-butenyl 4-diphosphate + Oxidized flavodoxin + H2O  (cytoplasmic)

68. Reduced flavodoxin + NADP+ <=> Oxidized flavodoxin + NADPH + H+ (R11485__cytop)
   NADP+ + H+ + Reduced flavodoxin ⇌ NADPH + Oxidized flavodoxin  (cytoplasmic)

69. 0.4198620843428011 UTP + 0.5845594876965287 ATP + 0.9936930971444581 CTP + 1.0884989918062242 GTP => 3.086613660990012 PPI + 1 e-RNA (e_RNA__cytop)
   0.993693 CTP + 0.419862 UTP + 1.0885 GTP + 0.58456 ATP → 3.08661 Diphosphate + e-RNA  (cytoplasmic)

70. Polyphosphate(n) + H2O => Polyphosphate(n-1) + Orthophosphate (R03042__cytop)
   H2O + Triphosphate → Diphosphate + Orthophosphate  (cytoplasmic)

71. D-Mannose 6-phosphate <=> D-Fructose 6-phosphate (R00772__cytop)
   D-Mannose 6-phosphate ⇌ D-Fructose 6-phosphate  (cytoplasmic)

72. Citrate <=> Isocitrate (R01324__cytop)
   Citrate ⇌ Isocitrate  (cytoplasmic)

73. 2 Glutathione + NAD+ <=> Glutathione disulfide + NADH + H+ (R00094__cytop)
   NAD+ + 2 Glutathione ⇌ Glutathione disulfide + NADH + H+  (cytoplasmic)

74. ATP + Undecaprenyl-diphospho-N-acetylmuramoyl-(N-acetylglucosamine)-L-alanyl-gamma-D-glutamyl-L-lysyl-D-alanyl-D-alanine <=> ADP + beta-D-GlcNAc-(1->4)-Mur2Ac(oyl-L-Ala-gamma-D-O-P-Glu-L-Lys-D-Ala-D-Ala)-diphospho-ditrans,octacis-undecaprenol (R12330__cytop)
   Undecaprenyl-diphospho-N-acetylmuramoyl-(N-acetylglucosamine)-L-alanyl-gamma-D-glutamyl-L-lysyl-D-alanyl-D-alanine + ATP ⇌ beta-D-GlcNAc-(1->4)-Mur2Ac(oyl-L-Ala-gamma-D-O-P-Glu-L-Lys-D-Ala-D-Ala)-diphospho-ditrans,octacis-undecaprenol + ADP  (cytoplasmic)

75. beta-D-GlcNAc-(1->4)-Mur2Ac(oyl-L-Ala-gamma-D-O-P-Glu-L-Lys-D-Ala-D-Ala)-diphospho-ditrans,octacis-undecaprenol + Ammonia <=> Undecaprenyl-diphospho-N-acetylmuramoyl-(N-acetylglucosamine)-L-alanyl-D-isoglutaminyl-L-lysyl-D-alanyl-D-alanine + Orthophosphate (R12331__cytop)
   beta-D-GlcNAc-(1->4)-Mur2Ac(oyl-L-Ala-gamma-D-O-P-Glu-L-Lys-D-Ala-D-Ala)-diphospho-ditrans,octacis-undecaprenol + Ammonia ⇌ Undecaprenyl-diphospho-N-acetylmuramoyl-(N-acetylglucosamine)-L-alanyl-D-isoglutaminyl-L-lysyl-D-alanyl-D-alanine + Orthophosphate  (cytoplasmic)

76. Acyl-[acyl-carrier protein] + NADP+ <=> trans-2,3-Dehydroacyl-[acyl-carrier protein] + NADPH + H+ (R01404__cytop)
   NADP+ + 2 CO2 + Acyl-[acyl-carrier protein] + 11 H+ ⇌ NADPH + trans-2,3-Dehydroacyl-[acyl-carrier protein] + 4 H2O  (cytoplasmic)

77. 2 Geranylgeranyl diphosphate <=> all-trans-Phytoene + 2 Diphosphate (R07916__cytop)
   2 Geranylgeranyl diphosphate ⇌ 2 Diphosphate + all-trans-Phytoene  (cytoplasmic)

78. D-Glucose 6-phosphate + NAD+ <=> D-Glucono-1,5-lactone 6-phosphate + NADH + H+ (R10520__cytop)
   D-Glucose 6-phosphate + NAD+ ⇌ D-Glucono-1,5-lactone 6-phosphate + NADH + H+  (cytoplasmic)

79. Carbohydrate__cytop
   2.92144 alpha,alpha-Trehalose → e-Carbohydrate  (cytoplasmic)

80. Acyl-[acyl-carrier protein] + Malonyl-[acyl-carrier protein] => 3-Oxoacyl-[acyl-carrier protein] + CO2 + Acyl-carrier protein (R02768__cytop)
   Malonyl-[acyl-carrier protein] + Acyl-[acyl-carrier protein] → CO2 + 3-Oxoacyl-[acyl-carrier protein] + Acyl-carrier protein  (cytoplasmic)

81. Oxygen + 4 Ferrocytochrome c + 4 H+ => 4 Ferricytochrome c + 2 H2O (R00081__cytop)
   Oxygen + 4 Ferrocytochrome c + 4 H+ → 4 Ferricytochrome c + 2 H2O  (cytoplasmic)

82. Succinyl-CoA + H2O => CoA + Succinate (R00407__cytop)
   Succinyl-CoA + H2O → Succinate + CoA  (cytoplasmic)

83. beta-D-Glucose 6-phosphate + NAD+ => D-Glucono-1,5-lactone 6-phosphate + NADH + H+ (R10907__cytop)
   beta-D-Glucose 6-phosphate + NAD+ → D-Glucono-1,5-lactone 6-phosphate + NADH + H+  (cytoplasmic)

84. Protein glutamate methyl ester + H2O => Protein glutamate + Methanol (R02624__cytop)
   Protein glutamate methyl ester + H2O → Protein glutamate + Methanol  (cytoplasmic)

85. S-Adenosyl-L-methionine + Protein glutamate => S-Adenosyl-L-homocysteine + Protein glutamate methyl ester (R02623__cytop)
   Protein glutamate + S-Adenosyl-L-methionine → Protein glutamate methyl ester + S-Adenosyl-L-homocysteine  (cytoplasmic)

86. Methanol + Hydrogen peroxide => Formaldehyde + 2 H2O (R00602__cytop)
   Hydrogen peroxide + Methanol → Formaldehyde + 2 H2O  (cytoplasmic)

87. 2 Ubiquinol + Oxygen + 4 H+ => 2 Ubiquinone + 2 H2O + 4 H+ (R11325__cytop)
   2 Menaquinol-9 + Oxygen → 2 Menaquinone-9 + 2 H2O  (cytoplasmic)

88. Glycolate + Menaquinone-9 => Glyoxylate + Menaquinol-9 (Glycolate_oxidase__cytop)
   Glycolate + Menaquinone-9 → Glyoxylate + Menaquinol-9  (cytoplasmic)